Alginate biosynthesis in an organism or community that the file does not name
Subsystem of 997_or_mb1_mdr_rdr_dp_mb2_lib_bz_fix (JorgeAEP/JorgeEspejel_MasterThesis), a genome-scale metabolic model of an organism or community that the file does not name. It holds 31 reactions and 11 genes.
The model file names no subsystems; reactions are grouped by the subsystem or pathway that their identifiers have in BiGG, VMH, KEGG or MetaCyc, so a group may be only a fragment of its pathway.

1. GDP mannose 6 dehydrogenase
   GDP-D-mannose + H2O + 2 NAD+ => GDP D mannuronate + 3 H+ + 2 NADH  (cytosol)
   Genes: HOBPFJ_04779

2. Prealginate biosynthesis from KT2440
   5 GDP D mannuronate [cytosol] + H2O [cytosol] => 5 GDP [cytosol] + 5 H+ [periplasm] + Prealginate KT2440 beta 1 4 linked copolymers of beta D mannuronic acid 5 units [periplasm]
   Genes: HOBPFJ_04773 and HOBPFJ_04776 and HOBPFJ_04777 and HOBPFJ_04778

3. O Acetylation of Alginate  2 units   acetyl coa dependent
   Acetyl-CoA [cytosol] + Prealginate KT2440 beta 1 4 linked copolymers of beta D mannuronic acid 5 units [periplasm] => CoA [cytosol] + Polymer 5 units of D mannuronate 1units acetylated [periplasm]
   Genes: HOBPFJ_04769 and HOBPFJ_04770 and HOBPFJ_04771

4. Alginate C5 mannuronate epimerase
   Polymer 5 units of D mannuronate 1units acetylated <=> Alginate 1 units of acetylated D mannuronate and 4 units ofL guluronate  (periplasm)
   Genes: HOBPFJ_04774

5. Alginate secretion  AlgE dependent
   Alginate 1 units of acetylated D mannuronate and 4 units ofL guluronate [periplasm] => Alginate 1 units of acetylated D mannuronate and 4 units ofL guluronate [extracellular space]
   Genes: HOBPFJ_04775

6. O Acetylation of Alginate  2 units   acetyl coa dependent
   2 Acetyl-CoA [cytosol] + Prealginate KT2440 beta 1 4 linked copolymers of beta D mannuronic acid 5 units [periplasm] => 2 CoA [cytosol] + Polymer 5 units of D mannuronate 2 units acetylated [periplasm]
   Genes: HOBPFJ_04770 and HOBPFJ_04771

7. Alginate C5 mannuronate epimerase
   Polymer 5 units of D mannuronate 2 units acetylated <=> Alginate 2 units of acetylated D mannuronate and 3 units ofL guluronate  (periplasm)
   Genes: HOBPFJ_04774

8. Alginate secretion  AlgE dependent
   Alginate 2 units of acetylated D mannuronate and 3 units ofL guluronate [periplasm] => Alginate 2 units of acetylated D mannuronate and 3 units ofL guluronate [extracellular space]
   Genes: HOBPFJ_04775

9. O Acetylation of Alginate  3 units   acetyl coa dependent
   3 Acetyl-CoA [cytosol] + Prealginate KT2440 beta 1 4 linked copolymers of beta D mannuronic acid 5 units [periplasm] => 3 CoA [cytosol] + Polymer 5 units of D mannuronate 3 units acetylated [periplasm]
   Genes: HOBPFJ_04769 and HOBPFJ_04770 and HOBPFJ_04771

10. Alginate C5 mannuronate epimerase
   Polymer 5 units of D mannuronate 3 units acetylated <=> Alginate 3 units of acetylated D mannuronate and 2 units ofL guluronate  (periplasm)
   Genes: HOBPFJ_04774

11. Alginate secretion  AlgE dependent
   Alginate 3 units of acetylated D mannuronate and 2 units ofL guluronate [periplasm] => Alginate 3 units of acetylated D mannuronate and 2 units ofL guluronate [extracellular space]
   Genes: HOBPFJ_04775

12. O Acetylation of Alginate  4 units   acetyl coa dependent
   4 Acetyl-CoA [cytosol] + Prealginate KT2440 beta 1 4 linked copolymers of beta D mannuronic acid 5 units [periplasm] => 4 CoA [cytosol] + Polymer 5 units of D mannuronate 4 units acetylated [periplasm]
   Genes: HOBPFJ_04769 and HOBPFJ_04770 and HOBPFJ_04771

13. Alginate C5 mannuronate epimerase
   Polymer 5 units of D mannuronate 4 units acetylated <=> Alginate 4 units of acetylated D mannuronate and one unit ofL guluronate  (periplasm)
   Genes: HOBPFJ_04774

14. Alginate secretion  AlgE dependent
   Alginate 4 units of acetylated D mannuronate and one unit ofL guluronate [periplasm] => Alginate 4 units of acetylated D mannuronate and one unit ofL guluronate [extracellular space]
   Genes: HOBPFJ_04775

15. O Acetylation of Alginate  5 units   acetyl coa dependent
   5 Acetyl-CoA [cytosol] + Prealginate KT2440 beta 1 4 linked copolymers of beta D mannuronic acid 5 units [periplasm] => Alginate 5 units of D mannuronate completelly acetylated [periplasm] + 5 CoA [cytosol]
   Genes: HOBPFJ_04769 and HOBPFJ_04770 and HOBPFJ_04771

16. Alginate secretion  AlgE dependent
   Alginate 5 units of D mannuronate completelly acetylated [periplasm] => Alginate 5 units of D mannuronate completelly acetylated [extracellular space]
   Genes: HOBPFJ_04775

17. Alginate C5 mannuronate epimerase
   Prealginate KT2440 beta 1 4 linked copolymers of beta D mannuronic acid 5 units <=> Beta 1 4 glycosidic 4 beta D mannuronic 1L guluronic acid  (periplasm)
   Genes: HOBPFJ_04774

18. Alginate secretion  AlgE dependent
   Beta 1 4 glycosidic 4 beta D mannuronic 1L guluronic acid [periplasm] => Beta 1 4 glycosidic 4 beta D mannuronic 1L guluronic acid [extracellular space]
   Genes: HOBPFJ_04775

19. Alginate C5 mannuronate epimerase
   Prealginate KT2440 beta 1 4 linked copolymers of beta D mannuronic acid 5 units <=> Beta 1 4 glycosidic 3 beta D mannuronic 2L guluronic acid  (periplasm)
   Genes: HOBPFJ_04774

20. Alginate secretion  AlgE dependent
   Beta 1 4 glycosidic 3 beta D mannuronic 2L guluronic acid [periplasm] => Beta 1 4 glycosidic 3 beta D mannuronic 2L guluronic acid [extracellular space]
   Genes: HOBPFJ_04775

21. Alginate C5 mannuronate epimerase
   Prealginate KT2440 beta 1 4 linked copolymers of beta D mannuronic acid 5 units <=> Beta 1 4 glycosidic 2 beta D mannuronic 3L guluronic acid  (periplasm)
   Genes: HOBPFJ_04774

22. Alginate secretion  AlgE dependent
   Beta 1 4 glycosidic 2 beta D mannuronic 3L guluronic acid [periplasm] => Beta 1 4 glycosidic 2 beta D mannuronic 3L guluronic acid [extracellular space]
   Genes: HOBPFJ_04775

23. Alginate C5 mannuronate epimerase
   Prealginate KT2440 beta 1 4 linked copolymers of beta D mannuronic acid 5 units <=> Beta 1 4 glycosidic 1 beta D mannuronic 4L guluronic acid  (periplasm)
   Genes: HOBPFJ_04774

24. Alginate secretion  AlgE dependent
   Beta 1 4 glycosidic 1 beta D mannuronic 4L guluronic acid [periplasm] => Beta 1 4 glycosidic 1 beta D mannuronic 4L guluronic acid [extracellular space]
   Genes: HOBPFJ_04775

25. Alginate C5 mannuronate epimerase
   Prealginate KT2440 beta 1 4 linked copolymers of beta D mannuronic acid 5 units <=> Prealginate KT2440 beta 1 4 linked copolymers of bL guluronic acid 5 units  (periplasm)
   Genes: HOBPFJ_04774

26. Alginate secretion  AlgE dependent
   Prealginate KT2440 beta 1 4 linked copolymers of bL guluronic acid 5 units [periplasm] => Prealginate KT2440 beta 1 4 linked copolymers of bL guluronic acid 5 units [extracellular space]
   Genes: HOBPFJ_04775

27. Alginate lyase
   4 H2O + Prealginate KT2440 beta 1 4 linked copolymers of beta D mannuronic acid 5 units => 5 D Mannuronate  (periplasm)
   Genes: HOBPFJ_04772

28. Alginate secretion  AlgE dependent
   D Mannuronate [periplasm] => D Mannuronate [extracellular space]
   Genes: HOBPFJ_04775

29. Alginate lyase
   H2O + Prealginate KT2440 beta 1 4 linked copolymers of beta D mannuronic acid 5 units => Dimmer of D mannuronate + Trimmer of D mannuronate  (periplasm)
   Genes: HOBPFJ_04772

30. Alginate secretion  AlgE dependent
   Dimmer of D mannuronate [periplasm] => Dimmer of D mannuronate [extracellular space]
   Genes: HOBPFJ_04775

31. Alginate secretion  AlgE dependent
   Trimmer of D mannuronate [periplasm] => Trimmer of D mannuronate [extracellular space]
   Genes: HOBPFJ_04775

Genes: HOBPFJ_04769, HOBPFJ_04770, HOBPFJ_04771, HOBPFJ_04774, HOBPFJ_04772, HOBPFJ_04775, HOBPFJ_04779, HOBPFJ_04773, HOBPFJ_04776, HOBPFJ_04777, HOBPFJ_04778